One subsystem of 1261067.4 (emmamglass/bacterialvaginosis_interactions), a genome-scale metabolic model of Gardnerella vaginalis JCP8151A: 15 reactions and 17 genes.
The model file names no subsystems; reactions are grouped by the subsystem or pathway that their identifiers have in BiGG, VMH, KEGG or MetaCyc, so a group may be only a fragment of its pathway.
Gene identifiers with a prefix, such as mpl:Mpal_1220, appear to be sequence matches in KEGG and can belong to other species.

- L-Serine + Acetyl-CoA ⇌ CoA + O-Acetyl-L-serine in the cytosol. Serine Acetyltransferase (EC 2.3.1.30), encoded by mpl:Mpal_1220 or gvg:HMPREF0421_21032.
- H2S + O-Acetyl-L-serine → Acetate + L-Cysteine in the cytosol. Cysteine Synthase (EC 2.5.1.47, 2.5.1.65), encoded by gvg:HMPREF0421_21031 or pfla:Pflav_073950.
- Mercaptopyruvate + L-Glutamate ⇌ 2-Oxoglutarate + L-Cysteine in the cytosol. CGT (EC 2.6.1.1, 2.6.1.3), encoded by gvg:HMPREF0421_20325.
- L-Cysteate + 2-Oxoglutarate ⇌ 3-Sulfopyruvate + L-Glutamate in the cytosol. L-Cysteate:2-oxoglutarate aminotransferase (EC 2.6.1.1), encoded by gvg:HMPREF0421_20325.
- 3-Sulfinoalanine + 2-Oxoglutarate ⇌ 3-Sulfinopyruvate + L-Glutamate in the cytosol. 3-Sulfino-L-Alanine:2-Oxoglutarate Aminotransferase (EC 2.6.1.1), encoded by gvg:HMPREF0421_20325.
- 3-Mercaptolactate + NAD ⇌ NADH + H+ + Mercaptopyruvate in the cytosol. 3-Mercaptolactate:NAD+ oxidoreductase (EC 1.1.1.27), encoded by gvg:HMPREF0421_20527 or gva:HMPREF0424_0663.
- H2O + 5-Methylthioadenosine ⇌ 5-Methylthio-D-ribose + Adenine in the cytosol. 5'-methylthioadenosine nucleosidase (EC 3.2.2.16, 3.2.2.9), encoded by gvh:HMPREF9231_1204 or gvg:HMPREF0421_20379.
- H2O + S-Adenosyl-homocysteine ⇌ S-Ribosylhomocysteine + Adenine in the cytosol. S-Adenosyl-L-homocysteine homocysteinylribohydrolase (EC 3.2.2.9), encoded by gvh:HMPREF9231_1204 or gvg:HMPREF0421_20379.
- S-Ribosylhomocysteine → N-(3-Oxododecanoyl)homoserine lactone + Homocysteine in the cytosol. S-(5-deoxy-D-ribos-5-yl)-L-homocysteine homocysteine-lyase[(4S)-4,5-dihydroxypentan-2,3-dione-forming] (EC 4.4.1.21), encoded by gvg:HMPREF0421_20913.
- 5-Methyltetrahydropteroyltri-L-glutamate + Homocysteine → Tetrahydropteroyltri-L-glutamate + L-Methionine in the cytosol. 5-Methyltetrahydropteroyltriglutamate---Homocysteine S-Methyltransferase (EC 2.1.1.14), encoded by gvh:HMPREF9231_0819.
- L-Methionine + H2O + ATP → Phosphate + PPi + S-Adenosyl-L-methionine + H+ in the cytosol. Methionine Adenosyltransferase (EC 2.5.1.6), encoded by gvh:HMPREF9231_0802.
- S-Adenosyl-L-methionine + DNA cytosine ⇌ S-Adenosyl-homocysteine + DNA 5-methylcytosine + H+ in the cytosol. DNA (cytosine-5-)-methyltransferase (EC 2.1.1.37), encoded by mani:DP067_03585 or plh:VT85_23895.
- H2O + S-Adenosyl-homocysteine ⇌ Homocysteine + Adenosine in the cytosol. ADENOSYLHOMOCYSTEINASE-RXN (EC 3.3.1.1), encoded by gvh:HMPREF9231_1173.
- 5-Methyltetrahydrofolate + Homocysteine ⇌ L-Methionine + Tetrahydrofolate in the cytosol. 5-Methyltetrahydrofolate:L-homocysteine S-methyltransferase (EC 2.1.1.13), encoded by daa:AKL17_2636.
- L-Serine ⇌ Dehydroalanine + H2O in the cytosol. L-Serine hydro-lyase (deaminating) (EC 4.3.1.17), encoded by gvg:HMPREF0421_20456.

Subsystem: Cysteine and methionine metabolism